GCA_009680455.1 (dienerlab/2026_strain_course), a genome-scale metabolic model of an organism or community that the file does not name: subsystems with one or two reactions (part 3 of 3)

dTDP-L-daunosamine biosynthesis
- Glucose-1-phosphate + TTP <=> PPi + dTDPglucose in the cytosol. dTTP:alpha-D-glucose-1-phosphate thymidylyltransferase (EC 2.7.7.24), encoded by WKRD01000001_1_315.
- dTDPglucose => H2O + dTDP-4-oxo-6-deoxy-D-glucose in the cytosol. dTDPglucose 4,6-hydro-lyase (EC 4.2.1.46), encoded by WKRD01000001_1_316.

dTDP-sibirosamine biosynthesis
- Glucose-1-phosphate + TTP <=> PPi + dTDPglucose in the cytosol. dTTP:alpha-D-glucose-1-phosphate thymidylyltransferase (EC 2.7.7.24), encoded by WKRD01000001_1_315.
- dTDPglucose => H2O + dTDP-4-oxo-6-deoxy-D-glucose in the cytosol. dTDPglucose 4,6-hydro-lyase (EC 4.2.1.46), encoded by WKRD01000001_1_316.

glycerol degradation III
- H+ + NADH + Propanal <=> NAD + Optal in the cytosol. Propane-1,3-diol:NAD+ 1-oxidoreductase (EC 1.1.1.1), encoded by WKRD01000002_1_371 or WKRD01000004_1_43 or WKRD01000014_1_19.
- NAD + 1,3-Propanediol <=> H+ + NADH + 3-Hydroxypropanal in the cytosol. propane-1,3-diol:NAD+ 1-oxidoreductase (EC 1.1.1.202), encoded by WKRD01000004_1_43 or WKRD01000014_1_19.

D-xylose degradation VI
- D-Xylonate => H2O + 2-Dehydro-3-deoxy-D-xylonate in the cytosol. D-Xylonate hydro-lyase (EC 4.2.1.82), encoded by WKRD01000002_1_92 or WKRD01000004_1_143.

L-arabinose degradation V
- L-Arabinonate => H2O + 2-Dehydro-3-deoxy-L-pentonate in the cytosol. L-Arabinonate hydro-lyase (EC 4.2.1.25), encoded by WKRD01000002_1_92 or WKRD01000004_1_143.

1,2-propanediol biosynthesis from lactate (engineered)
- NADP + 1,2-Propanediol <=> H+ + NADPH + Lactaldehyde in the cytosol. Propane-1,2-diol:NAD+ 1-oxidoreductase (EC 1.1.1.21), encoded by WKRD01000004_1_164.
- NADP + (2S)-propane-1,2-diol <=> H+ + NADPH + L-Lactaldehyde in the cytosol. Propane-1,2-diol:NAD+ 1-oxidoreductase (EC 1.1.1.21), encoded by WKRD01000004_1_164.

spermine biosynthesis
- S-Adenosylmethioninamine + Spermidine <=> H+ + 5-Methylthioadenosine + Spermine in the cytosol. S-adenosylmethioninamine:spermidine 3-aminopropyltransferase (EC 2.5.1.16), no gene assigned.

5-hydroxymethylfurfural degradation
- ATP + CoA + 2-Furoate => PPi + AMP + 2-Furoyl-CoA in the cytosol. 2-Furoate:CoA ligase (AMP-forming) (EC 6.2.1.31), encoded by WKRD01000008_1_60.

furfural degradation
- ATP + CoA + 2-Furoate => PPi + AMP + 2-Furoyl-CoA in the cytosol. 2-Furoate:CoA ligase (AMP-forming) (EC 6.2.1.31), encoded by WKRD01000008_1_60.

quinate degradation II
- 5-Dehydroquinate => H2O + 3-Dehydroshikimate in the cytosol. 3-Dehydroquinate hydro-lyase (EC 4.2.1.10), encoded by WKRD01000002_1_191.

gallate biosynthesis
- 5-Dehydroquinate => H2O + 3-Dehydroshikimate in the cytosol. 3-Dehydroquinate hydro-lyase (EC 4.2.1.10), encoded by WKRD01000002_1_191.

quinate degradation I
- 5-Dehydroquinate => H2O + 3-Dehydroshikimate in the cytosol. 3-Dehydroquinate hydro-lyase (EC 4.2.1.10), encoded by WKRD01000002_1_191.

L-cysteine biosynthesis VII (from S-sulfo-L-cysteine)
- O-Acetyl-L-serine + H2S2O3 <=> H+ + Acetate + S-sulfocysteine in the cytosol. O3-Acetyl-L-serine acetate-lyase (adding hydrogen sulfide) (EC 2.5.1.47), encoded by WKRD01000001_1_357 or WKRD01000002_1_103.

galactitol degradation
- ATP + D-Tagatose 6-phosphate => H+ + ADP + D-Tagatose 1,6-biphosphate in the cytosol. ATP:D-tagatose-6-phosphate 1-phosphotransferase (EC 2.7.1.11), encoded by WKRD01000006_1_58 or WKRD01000012_1_9.

D-arabinose degradation I
- ATP + L-Fuculose => H+ + ADP + L-Fuculose1-phosphate in the cytosol. ATP:L-fuculose 1-phosphotransferase (EC 2.7.1.51), encoded by WKRD01000004_1_124.

fucose degradation
- ATP + L-Fuculose => H+ + ADP + L-Fuculose1-phosphate in the cytosol. ATP:L-fuculose 1-phosphotransferase (EC 2.7.1.51), encoded by WKRD01000004_1_124.

L-proline degradation I
- L-Glutamate5-semialdehyde => H2O + H+ + 1-Pyrroline-5-carboxylate in the cytosol. L-glutamate 5-semialdehyde dehydratase (spontaneous), no gene assigned.
- L-Proline + Ubiquinone-8 => H+ + 1-Pyrroline-5-carboxylate + Ubiquinol-8 in the cytosol. proline oxidase (EC 1.5.1.2), encoded by WKRD01000005_1_255.

ethylene biosynthesis II (microbes)
- L-Glutamate5-semialdehyde => H2O + H+ + 1-Pyrroline-5-carboxylate in the cytosol. L-glutamate 5-semialdehyde dehydratase (spontaneous), no gene assigned.

indolmycin biosynthesis
- L-Glutamate5-semialdehyde => H2O + H+ + 1-Pyrroline-5-carboxylate in the cytosol. L-glutamate 5-semialdehyde dehydratase (spontaneous), no gene assigned.

hydroxymethylpyrimidine salvage
- ATP + Toxopyrimidine => H+ + ADP + 4-Amino-5-phosphomethyl-2-methylpyrimidine in the cytosol. ATP:4-amino-5-hydroxymethyl-2-methylpyrimidine 5-phosphotransferase (EC 2.7.1.49), encoded by WKRD01000002_1_263.
- H+ + ATP + 4-Amino-5-phosphomethyl-2-methylpyrimidine <=> ADP + 4-Amino-2-methyl-5-diphosphomethylpyrimidine in the cytosol. ATP:4-amino-2-methyl-5-phosphomethylpyrimidine phosphotransferase (EC 2.7.4.7), encoded by WKRD01000002_1_263.

thiamine salvage IV (yeast)
- ATP + Toxopyrimidine => H+ + ADP + 4-Amino-5-phosphomethyl-2-methylpyrimidine in the cytosol. ATP:4-amino-5-hydroxymethyl-2-methylpyrimidine 5-phosphotransferase (EC 2.7.1.49), encoded by WKRD01000002_1_263.
- H+ + ATP + 4-Amino-5-phosphomethyl-2-methylpyrimidine <=> ADP + 4-Amino-2-methyl-5-diphosphomethylpyrimidine in the cytosol. ATP:4-amino-2-methyl-5-phosphomethylpyrimidine phosphotransferase (EC 2.7.4.7), encoded by WKRD01000002_1_263.

bile acids 12-O-epimerization
- NADP + 3alpha,7alpha,12beta-Trihydroxy-5beta-cholanate <=> H+ + NADPH + 3alpha,7alpha-Dihydroxy-12-oxo-5beta-cholanate in the cytosol. 12beta-hydroxysteroid:NADP+ 12-oxidoreductase (EC 1.1.1.238), encoded by WKRD01000007_1_7.
- NAD [cytosol] + 3alpha,7alpha,12beta-Trihydroxy-5beta-cholanate [extracellular space] <=> H+ [cytosol] + NADH [cytosol] + 3alpha,7alpha-Dihydroxy-12-oxo-5beta-cholanate [extracellular space]. 12beta-hydroxysteroid:NADP+ 12-oxidoreductase (EC 1.1.1.238), encoded by WKRD01000007_1_7.

iso-bile acids biosynthesis I
- NAD + Lithocholate <=> H+ + NADH + 3-Oxo-5beta-cholanate in the cytosol. 3alpha-Hydroxy-5beta-cholanate:NAD+ oxidoreductase (EC 1.1.1.52), encoded by WKRD01000003_1_94.
- NAD + Deoxycholate <=> H+ + NADH + (5beta,12alpha)-12-hydroxy-3-oxocholan-24-oate in the cytosol. 3alpha-hydroxycholanate dehydrogenase (NAD+) utilizing DCA, encoded by WKRD01000003_1_94.

bile acids 3-O-epimerization
- NAD + Lithocholate <=> H+ + NADH + 3-Oxo-5beta-cholanate in the cytosol. 3alpha-Hydroxy-5beta-cholanate:NAD+ oxidoreductase (EC 1.1.1.52), encoded by WKRD01000003_1_94.
- NAD + Deoxycholate <=> H+ + NADH + (5beta,12alpha)-12-hydroxy-3-oxocholan-24-oate in the cytosol. 3alpha-hydroxycholanate dehydrogenase (NAD+) utilizing DCA, encoded by WKRD01000003_1_94.

L-arginine degradation II (AST pathway)
- 2-Oxoglutarate + N2-Succinyl-L-ornithine <=> L-Glutamate + N-Succinyl-L-glutamate 5-semialdehyde in the cytosol. N2-succinyl-L-ornithine:2-oxoglutarate 5-aminotransferase (EC 2.6.1.81), encoded by WKRD01000010_1_5.

lactose degradation II
- H2O + 3-Ketolactose => beta-D-Glucose + 3-Keto-beta-D-galactose in the cytosol. 3-Ketolactose galactohydrolase (EC 3.2.1.23), encoded by WKRD01000003_1_129 or WKRD01000003_1_190 or WKRD01000003_1_191.

1,2-dichloroethane degradation
- H2O + NAD + 2-Chloroethanal <=> 2 H+ + NADH + Chloroacetic acid in the cytosol. Chloroacetaldehyde:NAD+ oxidoreductase (EC 1.2.1.3), encoded by WKRD01000002_1_371.

conversion of succinate to propanoate
- Methylmalonyl-CoA => CO2 + Propionyl-CoA in the cytosol. Methylmalonyl-CoA carboxy-lyase (EC 4.1.1.9), encoded by (WKRD01000005_1_60 and WKRD01000005_1_63) or WKRD01000006_1_19.
- H+ + L-methylmalonyl-CoA => CO2 + Propionyl-CoA in the cytosol. methylmalonyl-CoA carboxy-lyase (EC 4.1.1.9), encoded by (WKRD01000005_1_60 and WKRD01000005_1_63) or WKRD01000006_1_19.

PYR-TO-BUT-NADPH
- 2 H+ + NADPH + Acetoacetyl-CoA => NADP + 3-Hydroxybutanoyl-CoA in the cytosol. (S)-3-Hydroxybutanoyl-CoA:NADP+ oxidoreductase (EC 1.1.1.36), encoded by WKRD01000006_1_18.

cyanate degradation
- 2 H+ + Carbamate <=> CO2 + NH3 in the cytosol. carbamate hydro-lyase (EC 3.5.1.110, 4.2.1.104), no gene assigned.

cyanuric acid degradation II
- 2 H+ + Carbamate <=> CO2 + NH3 in the cytosol. carbamate hydro-lyase (EC 3.5.1.110, 4.2.1.104), no gene assigned.

cyanuric acid degradation I
- 2 H+ + Carbamate <=> CO2 + NH3 in the cytosol. carbamate hydro-lyase (EC 3.5.1.110, 4.2.1.104), no gene assigned.

uracil degradation III
- 2 H+ + Carbamate <=> CO2 + NH3 in the cytosol. carbamate hydro-lyase (EC 3.5.1.110, 4.2.1.104), no gene assigned.

pyridoxal 5'-phosphate biosynthesis II
- L-Glutamine + Glyceraldehyde3-phosphate + D-Ribulose5-phosphate => 3 H2O + Phosphate + H+ + L-Glutamate + Pyridoxal phosphate in the cytosol. Pyridoxal 5-phosphate synthase (EC 4.3.3.6), encoded by WKRD01000003_1_231 and WKRD01000003_1_232.

candicidin biosynthesis
- Acetyl-CoA + carboxybiotin => Malonyl-CoA + BIOT in the cytosol. Acetyl-CoA carbon-dioxide ligase (EC 2.1.3.15), encoded by (WKRD01000004_1_96 or WKRD01000006_1_13) and (WKRD01000004_1_97 or WKRD01000006_1_14).
- Acetyl-CoA + Carboxybiotin-carboxyl-carrier protein => Malonyl-CoA + Holo-[carboxylase] in the cytosol. Acetyl-CoA:carbon-dioxide ligase (ADP-forming) (EC 2.1.3.15), encoded by (WKRD01000004_1_96 or WKRD01000006_1_13) and (WKRD01000004_1_97 or WKRD01000006_1_14).

bryostatin biosynthesis
- Malonyl-CoA + ACP => CoA + Malonyl-acyl-carrierprotein- in the cytosol. Malonyl-CoA:[acyl-carrier-protein] S-malonyltransferase (EC 2.3.1.85, 2.3.1.86), encoded by WKRD01000006_1_18 or WKRD01000008_1_60.

pederin biosynthesis
- Malonyl-CoA + ACP => CoA + Malonyl-acyl-carrierprotein- in the cytosol. Malonyl-CoA:[acyl-carrier-protein] S-malonyltransferase (EC 2.3.1.85, 2.3.1.86), encoded by WKRD01000006_1_18 or WKRD01000008_1_60.

PWY-8438
- Malonyl-CoA + ACP => CoA + Malonyl-acyl-carrierprotein- in the cytosol. Malonyl-CoA:[acyl-carrier-protein] S-malonyltransferase (EC 2.3.1.85, 2.3.1.86), encoded by WKRD01000006_1_18 or WKRD01000008_1_60.

mycobactin biosynthesis
- Malonyl-CoA + ACP => CoA + Malonyl-acyl-carrierprotein- in the cytosol. Malonyl-CoA:[acyl-carrier-protein] S-malonyltransferase (EC 2.3.1.85, 2.3.1.86), encoded by WKRD01000006_1_18 or WKRD01000008_1_60.

L-glutamate biosynthesis V
- 2 H+ + 2-Oxoglutarate + L-Glutamine + 2 Reducedferredoxin => 2 L-Glutamate + 2 Oxidizedferredoxin in the cytosol. L-Glutamate:ferredoxin oxidoreductase (transaminating) (EC 1.4.7.1), encoded by WKRD01000002_1_274.

biotin biosynthesis from 8-amino-7-oxononanoate II
- 2 S-Adenosyl-L-methionine + 2 Reducedferredoxin + S + Dethiobiotin => 2 L-Methionine + BIOT + 2 Oxidizedferredoxin + 2 5'-Deoxyadenosine in the cytosol. Dethiobiotin:sulfur sulfurtransferase (EC 2.8.1.6), encoded by WKRD01000003_1_250.

biotin biosynthesis from 8-amino-7-oxononanoate III
- 2 S-Adenosyl-L-methionine + 2 Reducedferredoxin + S + Dethiobiotin => 2 L-Methionine + BIOT + 2 Oxidizedferredoxin + 2 5'-Deoxyadenosine in the cytosol. Dethiobiotin:sulfur sulfurtransferase (EC 2.8.1.6), encoded by WKRD01000003_1_250.

biotin biosynthesis from 8-amino-7-oxononanoate I
- 2 S-Adenosyl-L-methionine + 2 Reducedferredoxin + S + Dethiobiotin => 2 L-Methionine + BIOT + 2 Oxidizedferredoxin + 2 5'-Deoxyadenosine in the cytosol. Dethiobiotin:sulfur sulfurtransferase (EC 2.8.1.6), encoded by WKRD01000003_1_250.

incomplete reductive TCA cycle
- H+ + CO2 + Acetyl-CoA + 2 Reducedferredoxin <=> Pyruvate + CoA + 2 Oxidizedferredoxin in the cytosol. pyruvate ferredoxin oxidoreductase (EC 1.2.7.1), no gene assigned.

pyruvate fermentation to acetone
- H+ + CO2 + Acetyl-CoA + 2 Reducedferredoxin <=> Pyruvate + CoA + 2 Oxidizedferredoxin in the cytosol. pyruvate ferredoxin oxidoreductase (EC 1.2.7.1), no gene assigned.

pyruvate fermentation to hexanol (engineered)
- H+ + CO2 + Acetyl-CoA + 2 Reducedferredoxin <=> Pyruvate + CoA + 2 Oxidizedferredoxin in the cytosol. pyruvate ferredoxin oxidoreductase (EC 1.2.7.1), no gene assigned.

isopropanol biosynthesis (engineered)
- H+ + CO2 + Acetyl-CoA + 2 Reducedferredoxin <=> Pyruvate + CoA + 2 Oxidizedferredoxin in the cytosol. pyruvate ferredoxin oxidoreductase (EC 1.2.7.1), no gene assigned.

PWY-8275
- H+ + CO2 + Acetyl-CoA + 2 Reducedferredoxin <=> Pyruvate + CoA + 2 Oxidizedferredoxin in the cytosol. pyruvate ferredoxin oxidoreductase (EC 1.2.7.1), no gene assigned.

PYR-ACCOA-FROX
- H+ + CO2 + Acetyl-CoA + 2 Reducedferredoxin <=> Pyruvate + CoA + 2 Oxidizedferredoxin in the cytosol. pyruvate ferredoxin oxidoreductase (EC 1.2.7.1), no gene assigned.

very long chain fatty acid biosynthesis I
- NADP + (R)-3-Hydroxyacyl-CoA <=> H+ + NADPH + 3-Oxoacyl-CoA in the cytosol. (3R)-3-Hydroxyacyl-CoA:NADP+ oxidoreductase (EC 1.1.1.36), no gene assigned.

L-selenocysteine biosynthesis I (bacteria)
- ATP + L-Serine + tRNA(Ser) <=> PPi + 2 H+ + AMP + L-Seryl-tRNA(Ser) in the cytosol. L-Serine:tRNA(Ser) ligase (AMP-forming) (EC 6.1.1.11), encoded by WKRD01000002_1_373.

queuosine biosynthesis
- Base Q + tRNA guanine <=> H+ + Guanine + tRNA queuine in the cytosol. tRNA-guanine:queuine tRNA-ribosyltransferase (EC 2.4.2.29), encoded by WKRD01000002_1_95.

queuosine biosynthesis II (queuine salvage)
- Base Q + tRNA guanine <=> H+ + Guanine + tRNA queuine in the cytosol. tRNA-guanine:queuine tRNA-ribosyltransferase (EC 2.4.2.29), encoded by WKRD01000002_1_95.

queuosine biosynthesis III (queuosine salvage)
- Base Q + tRNA guanine <=> H+ + Guanine + tRNA queuine in the cytosol. tRNA-guanine:queuine tRNA-ribosyltransferase (EC 2.4.2.29), encoded by WKRD01000002_1_95.

reductive acetyl coenzyme A pathway II (autotrophic methanogens)
- 5,10-Methenyltetrahydromethanopterin + H2 <=> H+ + 5,10-Methylenetetrahydromethanopterin in the cytosol. hydrogen:N5,N10-methenyltetraydromethanopterin oxidoreductase (EC 1.12.98.2), encoded by WKRD01000006_1_93.

polymyxin resistance
- L-Glutamate + UDP-L-Ara4O <=> 2-Oxoglutarate + UDP-L-Ara4N in the cytosol. rxn07474 (EC 2.6.1.92, 2.6.1.87), encoded by WKRD01000001_1_323.
- FAD + L-Proline => 1-Pyrroline-5-carboxylate + FADH2 in the cytosol. Proline dehydrogenase (EC 2.6.1.92, 2.6.1.87), encoded by WKRD01000001_1_323.

L-carnitine degradation I
- gamma-butyrobetaine [cytosol] + Carnitine [extracellular space] <=> Carnitine [cytosol] + gamma-butyrobetaine [extracellular space]. Carnitine/butyrobetaine antiporter (periplasm), encoded by WKRD01000003_1_200.

2-deoxy-D-ribose degradation II
- ATP + Glycerate => H+ + ADP + 2-Phospho-D-glycerate in the cytosol. ATP:(R)-glycerate 2-phosphotransferase (EC 2.7.1.165), encoded by WKRD01000007_1_28.

2-O-alpha-mannosyl-D-glycerate degradation
- ATP + Glycerate => H+ + ADP + 2-Phospho-D-glycerate in the cytosol. ATP:(R)-glycerate 2-phosphotransferase (EC 2.7.1.165), encoded by WKRD01000007_1_28.

creatinine degradation III
- H+ + Acetyl-CoA + Malonyl-acyl-carrierprotein- => CO2 + CoA + Acetoacetyl-ACP in the cytosol. beta-ketoacyl-ACP synthase (2) (EC 2.3.1.180), encoded by WKRD01000006_1_15.

malonate degradation I (biotin-independent)
- H+ + Malonyl-acyl-carrierprotein- => CO2 + Acetyl-ACP in the cytosol. malonyl-[acyl-carrier-protein] carboxy-lyase (EC 2.3.1.-, 2.3.1.41, 4.1.1.-), no gene assigned.

glycine betaine biosynthesis II (Gram-positive bacteria)
- NAD + Choline => H+ + NADH + Betaine aldehyde in the cytosol. choline dehydrogenase (EC 1.1.1.1), encoded by WKRD01000004_1_43.

L-malate degradation I
- H+ + L-Malate => CO2 + L-Lactate in the cytosol. malolactic enzyme (EC 4.1.1.101), encoded by WKRD01000002_1_311.

sulfite oxidation II
- APS + FADH2 => 2 H+ + AMP + FAD + Sulfite in the cytosol. AMP,sulfite:acceptor oxidoreductase (adenosine-5'-phosphosulfate-forming) (EC 1.8.99.2), encoded by WKRD01000008_1_85.

aminopropylcadaverine biosynthesis
- S-Adenosylmethioninamine + Cadaverine <=> H+ + 5-Methylthioadenosine + Aminopropylcadaverine in the cytosol. S-adenosylmethioninamine:cadaverine 3-aminopropyltransferase (EC 2.5.1.16), encoded by WKRD01000002_1_289.

taurine biosynthesis II
- ATP + L-Cysteine + 4-phosphopantothenate => PPi + 2 H+ + AMP + (R)-4'-Phosphopantothenoyl-L-cysteine in the cytosol. (R)-4'-Phosphopantothenate:L-cysteine ligase (EC 6.3.2.5), encoded by WKRD01000007_1_177.

(5R)-carbapenem carboxylate biosynthesis
- L-Proline + Ubiquinone-8 => H+ + 1-Pyrroline-5-carboxylate + Ubiquinol-8 in the cytosol. proline oxidase (EC 1.5.1.2), encoded by WKRD01000005_1_255.

proline to cytochrome bo oxidase electron transfer
- L-Proline + Ubiquinone-8 => H+ + 1-Pyrroline-5-carboxylate + Ubiquinol-8 in the cytosol. proline oxidase (EC 1.5.1.2), encoded by WKRD01000005_1_255.

L-ascorbate biosynthesis VI (engineered pathway)
- NADP + L-Sorbosonate <=> H+ + NADPH + 2,5-diketo-D-gluconate in the cytosol. 2-dehydro-L-idonate:NADP+ 5-oxidoreductase (EC 1.1.1.346), encoded by WKRD01000004_1_164.

dimethylsulfoniopropanoate biosynthesis III (algae and phytoplankton)
- L-Methionine + 2-Oxo acid <=> H+ + 4-methylthio 2-oxobutyrate + L-Amino acid in the cytosol. L-methionine:2-oxo-acid aminotransferase (EC 2.6.1.88), encoded by WKRD01000003_1_66 or WKRD01000007_1_37.

ethylene biosynthesis III (microbes)
- L-Methionine + 2-Oxo acid <=> H+ + 4-methylthio 2-oxobutyrate + L-Amino acid in the cytosol. L-methionine:2-oxo-acid aminotransferase (EC 2.6.1.88), encoded by WKRD01000003_1_66 or WKRD01000007_1_37.

iso-bile acids biosynthesis II
- NADP + Lithocholate <=> H+ + NADPH + 3-Oxo-5beta-cholanate in the cytosol. lithocholate dehydrogenase (EC 1.1.1.-), encoded by WKRD01000003_1_94.
- NADP + Deoxycholate <=> H+ + NADPH + (5beta,12alpha)-12-hydroxy-3-oxocholan-24-oate in the cytosol. 3alpha-hydroxycholanate dehydrogenase (NADP+) utilizing DCA, encoded by WKRD01000003_1_94.

NADH repair (prokaryotes)
- ADP + (6S)-6-beta-Hydroxy-1,4,5,6-tetrahydronicotinamide-adenine dinucleotide 2'-phosphate => Phosphate + 3 H+ + NADPH + AMP in the cytosol. ADP-dependent NAD(P)H-hydrate dehydratase (EC 4.2.1.136), encoded by WKRD01000002_1_243.
- ADP + (6S)-6-beta-Hydroxy-1,4,5,6-tetrahydronicotinamide-adenine dinucleotide => Phosphate + 2 H+ + AMP + NADH in the cytosol. ADP-dependent NAD(P)H-hydrate dehydratase (EC 4.2.1.136), encoded by WKRD01000002_1_243.

NADPH repair (prokaryotes)
- ADP + (6S)-6-beta-Hydroxy-1,4,5,6-tetrahydronicotinamide-adenine dinucleotide 2'-phosphate => Phosphate + 3 H+ + NADPH + AMP in the cytosol. ADP-dependent NAD(P)H-hydrate dehydratase (EC 4.2.1.136), encoded by WKRD01000002_1_243.
- ADP + (6S)-6-beta-Hydroxy-1,4,5,6-tetrahydronicotinamide-adenine dinucleotide => Phosphate + 2 H+ + AMP + NADH in the cytosol. ADP-dependent NAD(P)H-hydrate dehydratase (EC 4.2.1.136), encoded by WKRD01000002_1_243.

molybdopterin biosynthesis
- L-Cysteine + a [ThiI sulfur-carrier protein]-L-cysteine => L-Alanine + a ThiI persulfide in the cytosol. RXN-9787 (EC 2.8.1.7), encoded by WKRD01000004_1_1 or WKRD01000004_1_196 or WKRD01000007_1_140 or WKRD01000007_1_172.
- 2 Reducedferredoxin + a ThiI persulfide + Adenylated-ThiS-Proteins => AMP + 2 Oxidizedferredoxin + a [ThiI sulfur-carrier protein]-L-cysteine + C-terminal Gly-NH-CH(2)-C(O)SH residue in the cytosol. RXN-9788 (EC 2.8.1.7), encoded by WKRD01000004_1_1 or WKRD01000004_1_196 or WKRD01000007_1_140 or WKRD01000007_1_172.

[2Fe-2S] iron-sulfur cluster biosynthesis
- L-Cysteine + a [ThiI sulfur-carrier protein]-L-cysteine => L-Alanine + a ThiI persulfide in the cytosol. RXN-9787 (EC 2.8.1.7), encoded by WKRD01000004_1_1 or WKRD01000004_1_196 or WKRD01000007_1_140 or WKRD01000007_1_172.
- 2 Reducedferredoxin + a ThiI persulfide + Adenylated-ThiS-Proteins => AMP + 2 Oxidizedferredoxin + a [ThiI sulfur-carrier protein]-L-cysteine + C-terminal Gly-NH-CH(2)-C(O)SH residue in the cytosol. RXN-9788 (EC 2.8.1.7), encoded by WKRD01000004_1_1 or WKRD01000004_1_196 or WKRD01000007_1_140 or WKRD01000007_1_172.

tRNA-uridine 2-thiolation and selenation (bacteria)
- L-Cysteine + a [ThiI sulfur-carrier protein]-L-cysteine => L-Alanine + a ThiI persulfide in the cytosol. RXN-9787 (EC 2.8.1.7), encoded by WKRD01000004_1_1 or WKRD01000004_1_196 or WKRD01000007_1_140 or WKRD01000007_1_172.
- 2 Reducedferredoxin + a ThiI persulfide + Adenylated-ThiS-Proteins => AMP + 2 Oxidizedferredoxin + a [ThiI sulfur-carrier protein]-L-cysteine + C-terminal Gly-NH-CH(2)-C(O)SH residue in the cytosol. RXN-9788 (EC 2.8.1.7), encoded by WKRD01000004_1_1 or WKRD01000004_1_196 or WKRD01000007_1_140 or WKRD01000007_1_172.

bis(guanylyl molybdopterin) cofactor sulfurylation
- L-Cysteine + a [ThiI sulfur-carrier protein]-L-cysteine => L-Alanine + a ThiI persulfide in the cytosol. RXN-9787 (EC 2.8.1.7), encoded by WKRD01000004_1_1 or WKRD01000004_1_196 or WKRD01000007_1_140 or WKRD01000007_1_172.
- 2 Reducedferredoxin + a ThiI persulfide + Adenylated-ThiS-Proteins => AMP + 2 Oxidizedferredoxin + a [ThiI sulfur-carrier protein]-L-cysteine + C-terminal Gly-NH-CH(2)-C(O)SH residue in the cytosol. RXN-9788 (EC 2.8.1.7), encoded by WKRD01000004_1_1 or WKRD01000004_1_196 or WKRD01000007_1_140 or WKRD01000007_1_172.

cytidylyl molybdenum cofactor sulfurylation
- L-Cysteine + a [ThiI sulfur-carrier protein]-L-cysteine => L-Alanine + a ThiI persulfide in the cytosol. RXN-9787 (EC 2.8.1.7), encoded by WKRD01000004_1_1 or WKRD01000004_1_196 or WKRD01000007_1_140 or WKRD01000007_1_172.
- 2 Reducedferredoxin + a ThiI persulfide + Adenylated-ThiS-Proteins => AMP + 2 Oxidizedferredoxin + a [ThiI sulfur-carrier protein]-L-cysteine + C-terminal Gly-NH-CH(2)-C(O)SH residue in the cytosol. RXN-9788 (EC 2.8.1.7), encoded by WKRD01000004_1_1 or WKRD01000004_1_196 or WKRD01000007_1_140 or WKRD01000007_1_172.

L-alanine biosynthesis III
- L-Cysteine + a [ThiI sulfur-carrier protein]-L-cysteine => L-Alanine + a ThiI persulfide in the cytosol. RXN-9787 (EC 2.8.1.7), encoded by WKRD01000004_1_1 or WKRD01000004_1_196 or WKRD01000007_1_140 or WKRD01000007_1_172.
- 2 Reducedferredoxin + a ThiI persulfide + Adenylated-ThiS-Proteins => AMP + 2 Oxidizedferredoxin + a [ThiI sulfur-carrier protein]-L-cysteine + C-terminal Gly-NH-CH(2)-C(O)SH residue in the cytosol. RXN-9788 (EC 2.8.1.7), encoded by WKRD01000004_1_1 or WKRD01000004_1_196 or WKRD01000007_1_140 or WKRD01000007_1_172.

5,6-dimethylbenzimidazole biosynthesis II (anaerobic)
- S-Adenosyl-L-methionine + NADH + AIR => Phosphate + H+ + NH3 + NAD + L-Methionine + Formate + 5'-Deoxyadenosine + 5-hydroxybenzimidazole in the cytosol. 5-hydroxybenzimidazole synthase (EC 4.1.99.23), encoded by WKRD01000002_1_142.

PWY-8095
- S-Adenosyl-L-methionine + NADH + AIR => Phosphate + H+ + NH3 + NAD + L-Methionine + Formate + 5'-Deoxyadenosine + 5-hydroxybenzimidazole in the cytosol. 5-hydroxybenzimidazole synthase (EC 4.1.99.23), encoded by WKRD01000002_1_142.

PWY-8096
- S-Adenosyl-L-methionine + NADH + AIR => Phosphate + H+ + NH3 + NAD + L-Methionine + Formate + 5'-Deoxyadenosine + 5-hydroxybenzimidazole in the cytosol. 5-hydroxybenzimidazole synthase (EC 4.1.99.23), encoded by WKRD01000002_1_142.

PWY-8097
- S-Adenosyl-L-methionine + NADH + AIR => Phosphate + H+ + NH3 + NAD + L-Methionine + Formate + 5'-Deoxyadenosine + 5-hydroxybenzimidazole in the cytosol. 5-hydroxybenzimidazole synthase (EC 4.1.99.23), encoded by WKRD01000002_1_142.

bile acid 7alpha-dehydroxylation
- H+ + NADH + 12-alpha-hydroxy-3 oxochol-4-enoate => NAD + (5beta,12alpha)-12-hydroxy-3-oxocholan-24-oate in the cytosol. rxn43871_c0 (EC 1.3.1.114), encoded by WKRD01000005_1_123.
- H+ + NADH + 3-oxochol-4-en-24-oate-c0 => NAD + 3-Oxo-5beta-cholanate in the cytosol. 3-dehydro-bile acid Δ4,6-reductase (EC 1.3.1.114), encoded by WKRD01000005_1_123.

bile acid 7beta-dehydroxylation
- H+ + NADH + 12-alpha-hydroxy-3 oxochol-4-enoate => NAD + (5beta,12alpha)-12-hydroxy-3-oxocholan-24-oate in the cytosol. rxn43871_c0 (EC 1.3.1.114), encoded by WKRD01000005_1_123.
- H+ + NADH + 3-oxochol-4-en-24-oate-c0 => NAD + 3-Oxo-5beta-cholanate in the cytosol. 3-dehydro-bile acid Δ4,6-reductase (EC 1.3.1.114), encoded by WKRD01000005_1_123.

PWY-8431
- H2O + 2-iminiopropanoate => Pyruvate + NH3 in the cytosol. 2-iminopropanoate deaminase (EC 3.5.99.10), no gene assigned.

D-serine degradation
- H2O + 2-iminiopropanoate => Pyruvate + NH3 in the cytosol. 2-iminopropanoate deaminase (EC 3.5.99.10), no gene assigned.

L-tryptophan degradation II (via pyruvate)
- H2O + 2-iminiopropanoate => Pyruvate + NH3 in the cytosol. 2-iminopropanoate deaminase (EC 3.5.99.10), no gene assigned.

NADP-RED-FD-NADH
- H+ + 2 NADP + NADH + 2 Reducedferredoxin => NAD + 2 NADPH + 2 Oxidizedferredoxin in the cytosol. Coupled NADP reduction via ferredoxin and NADH (Nfn) (EC 1.6.1.4), encoded by WKRD01000005_1_56.

NA-TRANSLOCATING-RNF
- H+ [cytosol] + NAD [cytosol] + 2 Na+ [cytosol] + 2 Reducedferredoxin [cytosol] => NADH [cytosol] + 2 Na+ [extracellular space] + 2 Oxidizedferredoxin [cytosol]. Na(+)-translocating ferredoxin:NAD(+) oxidoreductase complex, encoded by (WKRD01000002_1_162 or WKRD01000005_1_80) and WKRD01000005_1_75 and WKRD01000005_1_76 and WKRD01000005_1_79.

(1,4)-beta-D-xylan degradation
- 9 H2O + Xylan-b-1-4-e0 => 10 Xylose in the extracellular space. Extracellular xylooligosaccharide degradation (EC 3.2.1.37), encoded by WKRD01000003_1_129 or WKRD01000005_1_122.